iBP1870.fbc (SystemsBioinformatics/pub-data): cell (part 3 of 8)
Organism: an organism or community that the file does not name
1878 reactions and 770 genes.

reaction | equation | compartment | EC | gene rule | PMID
FACOAE141: tetradecenoyl-CoA lyase | H2O + Tetradecenoyl-CoA (n-C14:1CoA) -> H+ + tetradecenoate (n-C14:1) + CoA | cytosol | - | BP3304 or BP3198 or BP3277 | -
FA141t2rpp: tetradecenoate transport via proton symport (reversible) | H+ [cytosol] + tetradecenoate (n-C14:1) [cytosol] <-> H+ [periplasm] + tetradecenoate (n-C14:1) [periplasm] | several | - | - | -
PAPA141pp: 1,2-ditetradec-7-enoyl-sn-glycerol 3-phosphate 1,2-phosphohydrolase (periplasmic) | H2O + 1,2-ditetradec-7-enoyl-sn-glycerol 3-phosphate -> 1,2-Diacyl-sn-glycerol (ditetradec-7-enoyl, n-C14:1) + Phosphate | periplasm | - | - | -
PLIPAG141pp: phosphatidylglycerol (ditetradec-7-enoyl, n-C14:1) 1,2-phosphohydrolase (periplasmic) | H2O + Phosphatidylglycerol (ditetradec-7-enoyl, n-C14:1) -> H+ + 1,2-Diacyl-sn-glycerol (ditetradec-7-enoyl, n-C14:1) + Glycerol 3-phosphate | periplasm | - | BP2337 | -
CLPNS161pp: cardiolipin synthase 2 | 2 Phosphatidylglycerol (dihexadec-9-enoyl, n-C16:1) <-> Glycerol + cardiolipin (tetrahexadec-9-enoyl, n-C16:1) | periplasm | - | BP1339 | -
CLPNH161pp: not applicable | cardiolipin (tetrahexadec-9-enoyl, n-C16:1) + H2O -> H+ + 1,2-dihexadec-9-enoyl-sn-glycerol 3-phosphate + Phosphatidylglycerol (dihexadec-9-enoyl, n-C16:1) | periplasm | - | - | -
PLIPA2A161pp: 1,2-dihexadec-9-enoyl-sn-glycerol 3-phosphate 2-phosphohydrolase (periplasmic) | H2O + 1,2-dihexadec-9-enoyl-sn-glycerol 3-phosphate -> 1-hexadec-9-enoyl-sn-glycerol 3-phosphate + H+ + Hexadecenoate (n-C16:1) | periplasm | - | - | -
LPLIPAL1A161pp: acyl-CoA thioesterase I precursor | 1-hexadec-9-enoyl-sn-glycerol 3-phosphate + H2O -> H+ + Glycerol 3-phosphate + Hexadecenoate (n-C16:1) | periplasm | - | BP1733 | -
FACOAL161t2pp: long-chain-fatty-acid--CoA ligase | Hexadecenoate (n-C16:1) [periplasm] + H+ [periplasm] + ATP [cytosol] + CoA [cytosol] -> Diphosphate [cytosol] + Hexadecenoyl-CoA (n-C16:1CoA) [cytosol] + H+ [cytosol] + AMP [cytosol] | several | - | BP2811 | -
FACOAE161: hexadecenoyl-CoA lyase | H2O + Hexadecenoyl-CoA (n-C16:1CoA) -> H+ + CoA + Hexadecenoate (n-C16:1) | cytosol | - | BP3304 or BP3198 or BP3277 | -
FA161t2rpp: hexadecenoate transport via proton symport (reversible) | H+ [cytosol] + Hexadecenoate (n-C16:1) [cytosol] <-> H+ [periplasm] + Hexadecenoate (n-C16:1) [periplasm] | several | - | - | -
PLIPA1A161pp: 1,2-dihexadec-9-enoyl-sn-glycerol 3-phosphate 1-phosphohydrolase (periplasmic) | H2O + 1,2-dihexadec-9-enoyl-sn-glycerol 3-phosphate -> 2-hexadec-9-enoyl-sn-glycerol 3-phosphate + Hexadecenoate (n-C16:1) | periplasm | - | - | -
2AGPA161tipp: lysophospholipid transporter LplT | 2-hexadec-9-enoyl-sn-glycerol 3-phosphate [periplasm] -> 2-hexadec-9-enoyl-sn-glycerol 3-phosphate [cytosol] | several | - | BP3557 | -
LPLIPAL2A161: 2-hexadecanoyl-sn-glycerol 3-phosphate hydrolase | H2O + 2-hexadec-9-enoyl-sn-glycerol 3-phosphate -> Glycerol 3-phosphate + 2 H+ + Hexadecenoate (n-C16:1) | cytosol | - | - | -
G3PAT140: glycerol-3-phosphate acyltransferase (C14:0) | Glycerol 3-phosphate + Myristoyl-ACP (n-C14:0ACP) -> acyl carrier protein + 1-tetradecanoyl-sn-glycerol 3-phosphate | cytosol | 2.3.1.15 | BP2444 or BP1718 | -
AGPAT140: _1-tetradecanoyl-sn-glycerol 3-phosphate O-acyltransferase (n-C14:0) | Myristoyl-ACP (n-C14:0ACP) + 1-tetradecanoyl-sn-glycerol 3-phosphate -> acyl carrier protein + 1,2-ditetradecanoyl-sn-glycerol 3-phosphate | cytosol | 2.3.1.51 | BP0323 or BP0036 | -
PGSA160: putative  CDP-diacylglycerol--glycerol-3-phosphate3-phosphatidyltransferase | Glycerol 3-phosphate + CDP-1,2-dihexadecanoylglycerol -> H+ + Phosphatidylglycerophosphate (dihexadecanoyl, n-C16:0) + CMP | cytosol | 2.7.8.5 | BP2082 | -
PGP160abcpp: putative ABC transporter | Phosphatidylglycerophosphate (dihexadecanoyl, n-C16:0) [cytosol] + H2O [cytosol] + ATP [cytosol] -> Phosphatidylglycerophosphate (dihexadecanoyl, n-C16:0) [periplasm] + ADP [cytosol] + Phosphate [cytosol] + H+ [cytosol] | several | - | BP2321 | -
PGPP160pp: putative phosphatidylglycerophosphatase | H2O + Phosphatidylglycerophosphate (dihexadecanoyl, n-C16:0) -> Phosphate + Phosphatidylglycerol (dihexadecanoyl, n-C16:0) | periplasm | 3.1.3.27 | BP3488 | -
CLPNS160pp: cardiolipin synthase 2 | 2 Phosphatidylglycerol (dihexadecanoyl, n-C16:0) <-> cardiolipin (tetrahexadecanoyl, n-C16:0) + Glycerol | periplasm | - | BP1339 | -
CLPNH160pp: not applicable | cardiolipin (tetrahexadecanoyl, n-C16:0) + H2O -> H+ + 1,2-dihexadecanoyl-sn-glycerol 3-phosphate + Phosphatidylglycerol (dihexadecanoyl, n-C16:0) | periplasm | - | - | -
PLIPA2A160pp: 1,2-dihexadecanoyl-sn-glycerol 3-phosphate 2-phosphohydrolase (periplasmic) | H2O + 1,2-dihexadecanoyl-sn-glycerol 3-phosphate -> 1-hexadecanoyl-sn-glycerol 3-phosphate + H+ + Hexadecanoate (n-C16:0) | periplasm | 3.1.1.4 | - | -
LPLIPAL1A160pp: acyl-CoA thioesterase I precursor | 1-hexadecanoyl-sn-glycerol 3-phosphate + H2O -> H+ + Glycerol 3-phosphate + Hexadecanoate (n-C16:0) | periplasm | 3.1.1.5 | BP1733 | -
FACOAL160t2pp: long-chain-fatty-acid--CoA ligase | H+ [periplasm] + Hexadecanoate (n-C16:0) [periplasm] + ATP [cytosol] + CoA [cytosol] -> Palmitoyl-CoA (n-C16:0CoA) [cytosol] + Diphosphate [cytosol] + H+ [cytosol] + AMP [cytosol] | several | - | BP2811 | -
ACOAD7f: acyl-CoA dehydrogenase (hexadecanoyl-CoA) | Palmitoyl-CoA (n-C16:0CoA) + FAD <-> trans-Hexadec-2-enoyl-CoA + FADH2 | cytosol | 1.3.3.6, 1.3.8.7, 1.3.8.8 | BP0310 or BP0625 | -
ECOAH7: bifunctional enoyl-CoA hydratase/3-hydroxyacyl-CoA dehydrogenase | (S)-3-Hydroxyhexadecanoyl-CoA <-> H2O + trans-Hexadec-2-enoyl-CoA | cytosol | 4.2.1.17, 4.2.1.74 | BP0669 | -
FACOAE160: palmitoyl-CoA lyase | H2O + Palmitoyl-CoA (n-C16:0CoA) -> H+ + Hexadecanoate (n-C16:0) + CoA | cytosol | 3.1.2.2, 3.1.2.22 | BP3304 or BP3198 or BP3277 | -
FA160t2rpp: hexadecanoate transport via proton symport (reversible) | Hexadecanoate (n-C16:0) [cytosol] + H+ [cytosol] <-> H+ [periplasm] + Hexadecanoate (n-C16:0) [periplasm] | several | - | - | -
PLIPA1A160pp: 1,2-dihexadecanoyl-sn-glycerol 3-phosphate 1-phosphohydrolase (periplasmic) | H2O + 1,2-dihexadecanoyl-sn-glycerol 3-phosphate -> Hexadecanoate (n-C16:0) + 2-hexadecanoyl-sn-glycerol 3-phosphate | periplasm | 3.1.1.32 | - | -
2AGPA160tipp: lysophospholipid transporter LplT | 2-hexadecanoyl-sn-glycerol 3-phosphate [periplasm] -> 2-hexadecanoyl-sn-glycerol 3-phosphate [cytosol] | several | - | BP3557 | -
LPLIPAL2A160: 2-hexadec-9-enoyl-sn-glycerol 3-phosphate hydrolase | H2O + 2-hexadecanoyl-sn-glycerol 3-phosphate -> Glycerol 3-phosphate + Hexadecanoate (n-C16:0) + 2 H+ | cytosol | 3.1.1.5 | - | -
PGSA161: putative  CDP-diacylglycerol--glycerol-3-phosphate3-phosphatidyltransferase | Glycerol 3-phosphate + CDP-1,2-dihexadec-9-enoylglycerol -> Phosphatidylglycerophosphate (dihexadec-9-enoyl, n-C16:1) + H+ + CMP | cytosol | 2.7.8.5 | BP2082 | -
PGPP161: putative phosphatidylglycerophosphatase | H2O + Phosphatidylglycerophosphate (dihexadec-9-enoyl, n-C16:1) -> Phosphatidylglycerol (dihexadec-9-enoyl, n-C16:1) + Phosphate | cytosol | 3.1.3.27 | BP3488 | -
PLIPAG161: phosphatidylglycerol (dihexadec-9enoyl, n-C16:1) 1,2-phosphohydrolase | H2O + Phosphatidylglycerol (dihexadec-9-enoyl, n-C16:1) -> 1,2-Diacyl-sn-glycerol (dihexadec-9-enoyl, n-C16:1) + Glycerol 3-phosphate + H+ | cytosol | - | BP2337 | -
DAGK161: putative diacylglycerol kinase | 1,2-Diacyl-sn-glycerol (dihexadec-9-enoyl, n-C16:1) + ATP -> ADP + H+ + 1,2-dihexadec-9-enoyl-sn-glycerol 3-phosphate | cytosol | - | BP3492 | -
DASYN161: CDP-diacylglycerol synthetase (n-C16:1) | CTP + H+ + 1,2-dihexadec-9-enoyl-sn-glycerol 3-phosphate -> Diphosphate + CDP-1,2-dihexadec-9-enoylglycerol | cytosol | 2.7.7.41 | BP1424 | -
PSSA161: Phosphatidylserine syntase (n-C16:1) | L-Serine + CDP-1,2-dihexadec-9-enoylglycerol -> phosphatidylserine (dihexadec-9-enoyl, n-C16:1) + H+ + CMP | cytosol | 2.7.8.8 | BP0792 | -
PSD161: phosphatidylserine decarboxylase | phosphatidylserine (dihexadec-9-enoyl, n-C16:1) + H+ -> CO2 + phosphatidylethanolamine (dihexadec-9enoyl, n-C16:1) | cytosol | 4.1.1.65 | BP1294 | -
PPEAT161_BP: PPEAT161 BP Bordetella pertussis specific | phosphatidylethanolamine (dihexadec-9enoyl, n-C16:1) + glucurono-heptosyl-(gluco-)heptosyl-KDO-lipidA (B. pertussis specific) + ATP -> glucurono-heptosyl-(gluco-)heptosyl-(pyrophosphorylethanolamine-)KDO-lipidA (B. pertussis specific) + 1,2-Diacyl-sn-glycerol (dihexadec-9-enoyl, n-C16:1) + ADP + H+ | cytosol | - | - | -
PE161abcpp: putative ABC transporter | phosphatidylethanolamine (dihexadec-9enoyl, n-C16:1) [cytosol] + H2O [cytosol] + ATP [cytosol] -> phosphatidylethanolamine (dihexadec-9enoyl, n-C16:1) [periplasm] + ADP [cytosol] + Phosphate [cytosol] + H+ [cytosol] | several | - | BP2321 | -
PLIPAE161pp: phosphatidylethanolamine (dihexadec-9enoyl, n-C16:1) 1,2-phosphohydrolase (periplasmic) | phosphatidylethanolamine (dihexadec-9enoyl, n-C16:1) + H2O -> Ethanolamine phosphate + 1,2-Diacyl-sn-glycerol (dihexadec-9-enoyl, n-C16:1) | periplasm | - | BP2337 | -
12DGR161tipp: not applicable | 1,2-Diacyl-sn-glycerol (dihexadec-9-enoyl, n-C16:1) [periplasm] -> 1,2-Diacyl-sn-glycerol (dihexadec-9-enoyl, n-C16:1) [cytosol] | several | - | - | -
PLIPAE161: phosphatidylethanolamine (dihexadec-9enoyl, n-C16:1) 1,2-phosphohydrolase | H2O + phosphatidylethanolamine (dihexadec-9enoyl, n-C16:1) -> 1,2-Diacyl-sn-glycerol (dihexadec-9-enoyl, n-C16:1) + Ethanolamine phosphate | cytosol | - | BP2337 | -
PAPA161: 1,2-dihexadec-9-enoyl-sn-glycerol 3-phosphate 1,2-phosphohydrolase | H2O + 1,2-dihexadec-9-enoyl-sn-glycerol 3-phosphate -> Phosphate + 1,2-Diacyl-sn-glycerol (dihexadec-9-enoyl, n-C16:1) | cytosol | - | - | -
PA161abcpp: putative ABC transporter | 1,2-dihexadec-9-enoyl-sn-glycerol 3-phosphate [cytosol] + H2O [cytosol] + ATP [cytosol] -> ADP [cytosol] + Phosphate [cytosol] + 1,2-dihexadec-9-enoyl-sn-glycerol 3-phosphate [periplasm] + H+ [cytosol] | several | - | BP2321 | -
PAPA161pp: 1,2-dihexadec-9-enoyl-sn-glycerol 3-phosphate 1,2-phosphohydrolase (periplasmic) | H2O + 1,2-dihexadec-9-enoyl-sn-glycerol 3-phosphate -> Phosphate + 1,2-Diacyl-sn-glycerol (dihexadec-9-enoyl, n-C16:1) | periplasm | - | - | -
G3PD2: NAD(P)H-dependent glycerol-3-phosphate dehydrogenase | Glycerol 3-phosphate + NADP+ <-> NADPH + H+ + Dihydroxyacetone phosphate | cytosol | 1.1.1.94 | BP0603 | -
TPI: triosephosphate isomerase | Dihydroxyacetone phosphate <-> Glyceraldehyde 3-phosphate | cytosol | 5.3.1.1 | BP0801 | -
GAPD: glyceraldehyde-3-phosphate dehydrogenase | Glyceraldehyde 3-phosphate + Phosphate + NAD+ <-> 3-Phospho-D-glyceroyl phosphate + NADH + H+ | cytosol | 1.2.1.12, 1.2.1.59 | BP1000 | -
PGK: phosphoglycerate kinase | ATP + 3-Phospho-D-glycerate <-> 3-Phospho-D-glyceroyl phosphate + ADP | cytosol | 2.7.2.3 | BP1001 | -
TKT1: transketolase | alpha-D-Ribose 5-phosphate + D-Xylulose 5-phosphate <-> Glyceraldehyde 3-phosphate + Sedoheptulose 7-phosphate | cytosol | 2.2.1.1 | BP0999 | -
FBA: fructose-bisphosphate aldolase | D-Fructose 1,6-bisphosphate <-> Glyceraldehyde 3-phosphate + Dihydroxyacetone phosphate | cytosol | 4.1.2.13 | BP1519 | -
TKT2: transketolase | D-Erythrose 4-phosphate + D-Xylulose 5-phosphate <-> D-Fructose 6-phosphate + Glyceraldehyde 3-phosphate | cytosol | 2.2.1.1 | BP0999 | -
GF6PTA: glucosamine--fructose-6-phosphate aminotransferase | L-Glutamine + D-Fructose 6-phosphate -> L-Glutamate + D-Glucosamine 6-phosphate | cytosol | 2.6.1.16 | BP0666 | -
PGAMT: phosphoglucosamine mutase | D-Glucosamine 1-phosphate <-> D-Glucosamine 6-phosphate | cytosol | 5.4.2.10 | BP1075 | -
CYSTA: cysteine aminotransferase | 2-Oxoglutarate + L-Cysteine <-> Mercaptopyruvate + L-Glutamate | cytosol | 2.6.1.1, 2.6.1.3 | BP1185 | -
GLUTRS: glutamyl-tRNA synthetase | L-Glutamate + tRNA (Glu) + ATP -> L-Glutamyl-tRNA(Glu) + Diphosphate + AMP | cytosol | 6.1.1, 6.1.1.17, 6.1.1.24 | BP2978 | -
PROTS_BP_130515: BP specific protein synthesis 130515 | 0.00670691 L-Cysteinyl-tRNA(Cys) + 0.0646427 L-Aspartyl-tRNA(Asp) + 0.0450468 L-Prolyl-tRNA(Pro) + 0.0104139 L-Tryptophanyl-tRNA(Trp) + 0.0416673 L-Isoleucyl-tRNA(Ile) + 0.306 ATP + 0.049993 L-Seryl-tRNA(Ser) + 2 GTP + 0.0556133 L-Threonyl-tRNA(Thr) + 2.306 H2O + 0.0397916 L-Glutaminyl-tRNA(Gln) + 0.110453 L-Alanyl-tRNA(Ala) + 0.0327144 L-Phenylalanyl-tRNA(Phe) + 0.0470236 L-Glutamyl-tRNA(Glu) + 0.0572453 L-Arginyl-tRNA(Arg) + 0.0763876 L-Valyl-tRNA(Val) + 0.0955676 L-Leucyl-tRNA(Leu) + 0.0170396 L-Methionyl-tRNA (Met) + 0.0202897 L-Tyrosyl-tRNA(Tyr) + 0.0138725 L-Histidyl-tRNA(His) + 0.105654 Glycyl-tRNA(Gly) + 0.029755 L-Asparaginyl-tRNA(Asn) + 0.080123 L-Lysine-tRNA (Lys) -> 0.0397916 tRNA(Gln) + 0.00670691 tRNA(Cys) + 0.0572453 tRNA(Arg) + 0.0450468 tRNA(Pro) + 0.0104139 tRNA(Trp) + 0.080123 tRNA(Lys) + 0.0556133 tRNA(Thr) + 0.0138725 tRNA(His) + 0.029755 tRNA(Asn) + 0.0327144 tRNA(Phe) + 0.0646427 tRNA(Asp) + 2.306 H+ + 0.110453 tRNA(Ala) + 2 GDP + 0.0763876 tRNA(Val) + 0.306 ADP + 0.0202897 tRNA(Tyr) + 0.0470236 tRNA (Glu) + 0.0170396 tRNA(Met) + 2.306 Phosphate + 0.105654 tRNA(Gly) + 0.049993 tRNA(Ser) + Protein B. pertussis specific + 0.0955676 tRNA(Leu) + 0.0416673 tRNA(Ile) | cytosol | - | - | -
ALATRS: alanyl-tRNA synthetase | ATP + L-Alanine + tRNA(Ala) -> Diphosphate + L-Alanyl-tRNA(Ala) + AMP | cytosol | 6.1.1.7 | BP1836 | -
ARGTRS: arginyl-tRNA synthetase | L-Arginine + tRNA(Arg) + ATP -> L-Arginyl-tRNA(Arg) + Diphosphate + AMP | cytosol | 6.1.1.19 | BP0115 | -
ASNTRS: Asparaginyl-tRNA synthetase | L-Asparagine + tRNA(Asn) + ATP -> L-Asparaginyl-tRNA(Asn) + Diphosphate + AMP | cytosol | 6.1.1.22 | - | -
ASPTRS: aspartyl-tRNA synthetase | tRNA(Asp) + L-Aspartate + ATP -> Diphosphate + L-Aspartyl-tRNA(Asp) + AMP | cytosol | 6.1.1.12, 6.1.1.23 | BP0709 | -
CYSTRS: cysteinyl-tRNA synthetase | tRNA(Cys) + L-Cysteine + ATP -> L-Cysteinyl-tRNA(Cys) + Diphosphate + AMP | cytosol | 6.1.1.15, 6.1.1.16 | BP1908 | -
GLNTRS: glutaminyl-tRNA synthetase | tRNA(Gln) + L-Glutamine + ATP -> Diphosphate + L-Glutaminyl-tRNA(Gln) + AMP | cytosol | 6.1.1.18 | BP3226 | -
GLYTRS: glycyl-tRNA synthetase subunit alpha or glycyl-tRNA synthetase beta chain | tRNA(Gly) + Glycine + ATP -> Diphosphate + Glycyl-tRNA(Gly) + AMP | cytosol | 6.1.1.14 | BP0034 or BP0033 | -
HISTRS: histidyl-tRNA synthetase | tRNA(His) + L-Histidine + ATP -> Diphosphate + L-Histidyl-tRNA(His) + AMP | cytosol | 6.1.1.21 | BP2198 | -
ILETRS: isoleucyl-tRNA synthetase | L-Isoleucine + ATP + tRNA(Ile) -> Diphosphate + L-Isoleucyl-tRNA(Ile) + AMP | cytosol | 6.1.1.5 | BP1753 | -
LEUTRS: leucyl-tRNA synthetase | ATP + L-Leucine + tRNA(Leu) -> L-Leucyl-tRNA(Leu) + Diphosphate + AMP | cytosol | 6.1.1.4 | BP2044 | -
LYSTRS: lysyl-tRNA synthetase | L-Lysine + tRNA(Lys) + ATP -> Diphosphate + L-Lysine-tRNA (Lys) + AMP | cytosol | 6.1.1.6 | BP1102 | -
METTRS: methionyl-tRNA synthetase | tRNA(Met) + ATP + L-Methionine -> L-Methionyl-tRNA (Met) + Diphosphate + AMP | cytosol | 6.1.1.10 | BP0180 | -
FMETTRS: methionyl-tRNA formyltransferase | L-Methionyl-tRNA (Met) + 10-Formyltetrahydrofolate -> 5,6,7,8-Tetrahydrofolate + H+ + N-Formylmethionyl-tRNA | cytosol | 2.1.2.9 | BP0551 | -
PHETRS: phenylalanyl-tRNA synthetase subunit beta or phenylalanyl-tRNA synthetase subunit alpha | L-Phenylalanine + tRNA(Phe) + ATP -> L-Phenylalanyl-tRNA(Phe) + Diphosphate + AMP | cytosol | 6.1.1.20 | BP2574 or BP2573 | -
PROTRS: prolyl-tRNA synthetase | L-Proline + tRNA(Pro) + ATP -> Diphosphate + L-Prolyl-tRNA(Pro) + AMP | cytosol | 6.1.1.15 | BP3348 | -
SERTRS: seryl-tRNA synthetase | tRNA(Ser) + L-Serine + ATP -> L-Seryl-tRNA(Ser) + Diphosphate + AMP | cytosol | 6.1.1.11 | BP2470 | -
THRTRS: threonyl-tRNA synthetase | tRNA(Thr) + L-Threonine + ATP -> Diphosphate + L-Threonyl-tRNA(Thr) + AMP | cytosol | 6.1.1.3 | BP1497 | -
TRPTRS: tryptophanyl-tRNA synthetase | tRNA(Trp) + L-Tryptophan + ATP -> Diphosphate + L-Tryptophanyl-tRNA(Trp) + AMP | cytosol | 6.1.1.2 | BP1143 | -
TYRTRS: tyrosyl-tRNA synthetase | tRNA(Tyr) + L-Tyrosine + ATP -> Diphosphate + L-Tyrosyl-tRNA(Tyr) + AMP | cytosol | 6.1.1.1 | BP2954 | -
VALTRS: valyl-tRNA synthetase | tRNA(Val) + L-Valine + ATP -> L-Valyl-tRNA(Val) + Diphosphate + AMP | cytosol | 6.1.1.9 | BP2203 | -
GLUTRR: glutamyl-tRNA reductase | L-Glutamyl-tRNA(Glu) + NADPH + H+ -> L-Glutamate 1-semialdehyde + tRNA (Glu) + NADP+ | cytosol | 1.2.1.70 | BP0677 | -
G1SAT: glutamate-1-semialdehyde aminotransferase | L-Glutamate 1-semialdehyde <-> 5-Amino-4-oxopentanoate | cytosol | 5.4.3.8 | BP0315 | -
PPBNGS: delta-aminolevulinic acid dehydratase | 2 5-Amino-4-oxopentanoate -> 2 H2O + H+ + Porphobilinogen | cytosol | 4.2.1.24 | BP3648 | -
HMBS: porphobilinogen deaminase | H2O + 4 Porphobilinogen -> Hydroxymethylbilane + 4 Ammonium | cytosol | 2.5.1.61, 4.3.1.8 | BP2537 | -
UPP3S: uroporphyrinogen-III synthase | Hydroxymethylbilane -> H2O + Uroporphyrinogen III | cytosol | 4.2.1.75 | BP2536 | -
UPP3MT: siroheme synthase | Uroporphyrinogen III + 2 S-Adenosyl-L-methionine -> H+ + dihydrosirohydrochlorin + 2 S-Adenosyl-L-homocysteine | cytosol | 2.1.1.107 | BP1055 | -
AHC: adenosylhomocysteinase | H2O + S-Adenosyl-L-homocysteine <-> Adenosine + L-Homocysteine | cytosol | - | BP3068 | -
ADNK1: adenylate kinase | ATP + Adenosine -> ADP + H+ + AMP | cytosol | 2.7.1.20, 2.7.1.74 | BP2769 | -
ADNt2rpp: adenosine transport via proton symport (reversible) | H+ [periplasm] + Adenosine [periplasm] <-> H+ [cytosol] + Adenosine [cytosol] | several | - | BP2269 | -
SHCHD2: siroheme synthase | dihydrosirohydrochlorin + NAD+ -> H+ + NADH + sirohydrochlorin | cytosol | 1.3.1.76 | BP1055 | -
UPPDC1: uroporphyrinogen decarboxylase | Uroporphyrinogen III + 4 H+ -> 4 CO2 + Coproporphyrinogen III | cytosol | 4.1.1.37 | BP3291 | -
CPPPGO: coproporphyrinogen III oxidase | Coproporphyrinogen III + 2 H+ + O2 -> 2 CO2 + Protoporphyrinogen IX + 2 H2O | cytosol | 1.3.3.3 | BP2310 | -
PPPGO: protoporphyrinogen oxidase (aerobic) | 1.5 O2 + Protoporphyrinogen IX -> 3 H2O + Protoporphyrin | cytosol | 1.3.3.4 | - | -
ASPTA: aspartate transaminase | 2-Oxoglutarate + L-Aspartate <-> L-Glutamate + Oxaloacetate | cytosol | 2.6.1.1 | BP1185 | -
VALTA: branched-chain amino acid aminotransferase | 2-Oxoglutarate + L-Valine <-> L-Glutamate + 3-Methyl-2-oxobutanoate | cytosol | 2.6.1.42, 2.6.1.6 | BP2858 or BP3398 | -
MOHMT: 3-methyl-2-oxobutanoate hydroxymethyltransferase | H2O + 3-Methyl-2-oxobutanoate + 5,10-Methylenetetrahydrofolate -> 2-Dehydropantoate + 5,6,7,8-Tetrahydrofolate | cytosol | 2.1.2.11 | BP2850 | -
DPR: ketol-acid reductoisomerase or putative ketopantoate reductase | 2-Dehydropantoate + NADPH + H+ -> (R)-Pantoate + NADP+ | cytosol | 1.1.1.169 | BP0791 or BP1360 | -
PANTS: pantoate--beta-alanine ligase | beta-Alanine + ATP + (R)-Pantoate -> (R)-Pantothenate + Diphosphate + H+ + AMP | cytosol | 6.3.2.1 | BP3821 | -
PNTK: pantothenate kinase | (R)-Pantothenate + ATP -> ADP + H+ + D-4'-Phosphopantothenate | cytosol | 2.7.1.33 | BP0097 | -
PPNCL2: bifunctional phosphopantothenoylcysteine decarboxylase/phosphopantothenate synthase | L-Cysteine + D-4'-Phosphopantothenate + CTP -> CMP + Diphosphate + N-((R)-4-Phosphopantothenoyl)-L-cysteine + H+ | cytosol | 6.3.2.5 | BP1751 | -
PPCDC: bifunctional phosphopantothenoylcysteine decarboxylase/phosphopantothenate synthase | H+ + N-((R)-4-Phosphopantothenoyl)-L-cysteine -> CO2 + Pantetheine 4'-phosphate | cytosol | 4.1.1.36 | BP1751 | -
PTPATi: phosphopantetheine adenylyltransferase | H+ + ATP + Pantetheine 4'-phosphate -> Diphosphate + Dephospho-CoA | cytosol | 2.7.7.3 | BP3471 | -
DPCOAK: dephospho-CoA kinase | ATP + Dephospho-CoA -> ADP + H+ + CoA | cytosol | 2.7.1.24 | BP3817 | -
VALDH: branched-chain amino acid dehydrogenase complex | CoA + 3-Methyl-2-oxobutanoate + NAD+ -> CO2 + NADH + 2-methylpropanoyl-coenzyme A (isobutyryl-coenzyme A) | cytosol | - | (BP0628 or BP0629 or BP1121 or BP0993) and (BP0618 or BP1126 or BP0995) and BP0994 | -
ACOAD10f: acyl-CoA dehydrogenase (isobutyryl-CoA) | FAD + 2-methylpropanoyl-coenzyme A (isobutyryl-coenzyme A) <-> FADH2 + 2-methylprop-2-enoyl-coenzyme A (methacrylyl-coenzyme A) | cytosol | - | BP0310 or BP0625 | -
MTCCOAH: enoyl-CoA hydratase | H2O + 2-methylprop-2-enoyl-coenzyme A (methacrylyl-coenzyme A) -> (S)-3-hydroxy-2-methylpropanoyl-coenzyme A | cytosol | - | BP1782 or BP3198 or BP1808 or BP0329 or BP1446 or BP0635 or BP3277 or BP0145 or BP3305 or BP0417 or BP2677 or BP2550 or BP3304 or BP2093 or BP0029 | -
HIBCOAH: 3-hydroxyisobutyryl-CoA hydrolase | (S)-3-hydroxy-2-methylpropanoyl-coenzyme A + H2O -> (S)-3-hydroxy-2-methylpropanoate + CoA | cytosol | - | BP1446 | -
HIBDH: 3-hydroxyisobutyrate dehydrogenase | (S)-3-hydroxy-2-methylpropanoate + NAD+ <-> 2-methyl-3-oxopropanoate ((S)-methylmalonate semialdehyde) + H+ + NADH | cytosol | - | BP1447 | -
MMALSADH: methylmalonate semialdehyde dehydrogenase (acylating) | 2-methyl-3-oxopropanoate ((S)-methylmalonate semialdehyde) + H2O + NAD+ + CoA -> NADH + Propanoyl-CoA + 2 H+ + Bicarbonate | cytosol | - | BP2417 or BP1615 | -
CBPS: carbamoyl phosphate synthase | L-Glutamine + H2O + 2 ATP + Bicarbonate -> L-Glutamate + 2 ADP + Phosphate + Carbamoyl phosphate + 2 H+ | cytosol | 6.3.5.5 | BP1452 and BP1453 | -
ASPCT: aspartate carbamoyltransferase | Carbamoyl phosphate + L-Aspartate -> Phosphate + H+ + N-Carbamoyl-L-aspartate | cytosol | 2.1.3.2 | BP0321 or BP2562 | -
DHORTS: dihydroorotase | H2O + (S)-Dihydroorotate <-> H+ + N-Carbamoyl-L-aspartate | cytosol | 3.5.2.3 | BP3035 | -
OCBT: ornithine carbamoyltransferase | Carbamoyl phosphate + Ornithine <-> L-Citrulline + H+ + Phosphate | cytosol | 2.1.3.3 | BP3538 | -
ARGSS: argininosuccinate synthase | L-Citrulline + L-Aspartate + ATP -> N(omega)-(L-Arginino)succinate + Diphosphate + H+ + AMP | cytosol | 6.3.4.5 | BP3537 | -
ARGSL: argininosuccinate lyase | N(omega)-(L-Arginino)succinate <-> Fumarate + L-Arginine | cytosol | 4.3.2.1 | BP2702 | -
ARGDC: OrNonerg/Lys decarboxylase | L-Arginine + H+ -> Agmatine + CO2 | cytosol | 4.1.1.19 | BP0190 | -
AGMAt2pp: agmatine export via proton symport (irreversible) | Agmatine [cytosol] + H+ [cytosol] -> H+ [periplasm] + Agmatine [periplasm] | several | - | BP2476 | -
AGMabcpp: putative inner membrane permease polyamine transport protein or putative polyamine transport ATP-binding protein or putative polyamine transport protein | Agmatine [periplasm] + H2O [cytosol] + ATP [cytosol] -> ADP [cytosol] + Agmatine [cytosol] + Phosphate [cytosol] + H+ [cytosol] | several | - | BP2348 or BP2345 or BP2347 or BP2346 | -
AGMT: agmatinase | Agmatine + H2O -> Urea + Putrescine | cytosol | 3.5.3.11 | BP1531 | -
PTRCTA: putrescine aminotransferase | 2-Oxoglutarate + Putrescine -> L-Glutamate + 4-Aminobutanal | cytosol | 2.6.1.29, 2.6.1.82 | BP0539 or BP2298 or BP3539 or BP1977 | -
ABUTD: 4-aminobutanal dehydrogenase | 4-Aminobutanal + H2O + NAD+ <-> NADH + 4-Aminobutanoate + 2 H+ | cytosol | 1.2.1.-, 1.2.1.19, 1.2.1.3 | BP2303 | -
ABTA: 4-aminobutyrate aminotransferase | 4-Aminobutanoate + 2-Oxoglutarate -> L-Glutamate + Succinic semialdehyde | cytosol | 2.6.1.19 | BP2298 or BP1977 | -
PHETA1: aromatic amino acid aminotransferase or branched-chain amino acid aminotransferase | 2-Oxoglutarate + L-Phenylalanine <-> L-Glutamate + Phenylpyruvate | cytosol | 2.6.1.1, 2.6.1.5, 2.6.1.57 | BP2858 or BP3398 | -
ILETA: branched-chain amino acid aminotransferase | 2-Oxoglutarate + L-Isoleucine <-> L-Glutamate + (S)-3-Methyl-2-oxopentanoate | cytosol | 2.6.1.42 | BP2858 or BP3398 | -
PSERT: phosphoserine aminotransferase | L-Glutamate + 3-Phosphohydroxypyruvate <-> 2-Oxoglutarate + O-Phospho-L-serine | cytosol | 2.6.1.52 | BP0945 | -
AKGDH: dihydrolipoamide dehydrogenase or 2-oxoglutarate dehydrogenase E1 component or dihydrolipoamide succinyltransferase | 2-Oxoglutarate + NAD+ + CoA -> CO2 + NADH + Succinyl-CoA | cytosol | 1.2.1.52, 1.2.4.2, 1.8.1.4 | BP1124 or BP1125 or BP0995 | -
HSST: homoserine O-succinyltransferase | L-Homoserine + Succinyl-CoA -> CoA + O-Succinyl-L-homoserine | cytosol | 2.3.1.46 | BP0047 | -
SHSL1: O-succinylhomoserine lyase (L-cysteine) | O-Succinyl-L-homoserine + L-Cysteine -> L-Cystathionine + H+ + Succinate | cytosol | 2.5.1.48 | BP0112 or BP0815 or BP3528 | -
CYSTGL: cystathionine gama-lyase | L-Cystathionine + H2O -> Ammonium + L-Cysteine + 2-Oxobutanoate | cytosol | 4.4.1.1 | BP3528 | -
CYSDESULF: cysteine desulfurase | O2 + L-Cysteine -> sulfur dioxide + L-Alanine | cytosol | - | BP1799 | -
UAMAS: UDP-N-acetylmuramate--L-alanine ligase | L-Alanine + UDP-N-acetylmuramate + ATP -> ADP + Phosphate + UDP-N-acetylmuramoyl-L-alanine + H+ | cytosol | 6.3.2.8 | BP3022 | -
UAMAGS: UDP-N-acetylmuramoyl-L-alanyl-D-glutamate synthetase | D-Glutamate + UDP-N-acetylmuramoyl-L-alanine + ATP -> UDP-N-acetylmuramoyl-L-alanyl-D-glutamate + ADP + Phosphate + H+ | cytosol | 6.3.2.9 | BP3025 | -
UAAGDS: UDP-N-acetylmuramoyl-L-alanyl-D-glutamyl-meso-2,6-diaminopimelate synthetase | UDP-N-acetylmuramoyl-L-alanyl-D-glutamate + meso-2,6-Diaminoheptanedioate + ATP -> ADP + Phosphate + UDP-N-acetylmuramoyl-L-alanyl-D-gamma-glutamyl-meso-2,6-diaminopimelate + H+ | cytosol | 6.3.2.13 | BP3027 | -
ALATA_L: L-alanine aminotransferase | 2-Oxoglutarate + L-Alanine <-> L-Glutamate + Pyruvate | cytosol | 2.6.1.2 | BP1062 or BP2785 or BP1185 | -
GLUR: glutamate racemase | D-Glutamate <-> L-Glutamate | cytosol | 5.1.1.3 | - | -
BALATA2: beta-alanine aminotransferase (2-oxoglutarate) | beta-Alanine + 2-Oxoglutarate <-> Malonate-semialdehyde + L-Glutamate | cytosol | - | BP2298 or BP1977 | -
LEUTA: branched-chain amino acid aminotransferase | L-Glutamate + 4-Methyl-2-oxopentanoate <-> L-Leucine + 2-Oxoglutarate | cytosol | 2.6.1.42, 2.6.1.6, 2.6.1.67 | BP2858 or BP3398 | -
CADAT: cadaverine aminotransferase | 2-Oxoglutarate + 1,5-Diaminopentane -> L-Glutamate + H2O + 1-Piperideine | cytosol | - | - | -
1PIPDH: 1-piperideine dehydrogenase | O2 + NADH + 1-Piperideine <-> NAD+ + 5-aminopentanoate | cytosol | - | - | -
ICDHyr: isocitrate dehydrogenase | CO2 + NADPH + 2-Oxoglutarate -> Isocitrate + NADP+ | cytosol | 1.1.1.42 | BP2488 | -
ICL: isocitrate lyase | Isocitrate -> Succinate + Glyoxylate | cytosol | 4.1.3.1 | BP2085 | -
GLYCLTDx: glycolate reductase (NADH) | H+ + NADH + Glyoxylate -> Glycolate + NAD+ | cytosol | 1.1.1.26, 1.1.1.29, 1.1.1.79 | BP2304 | -
GLYCTOX: glycolate oxidase | Glycolate + O2 -> Glyoxylate + Hydrogen peroxide | cytosol | - | BP2905 and BP2904 and BP2903 | -
GLYCLTDy: glycolate reductase (NADPH) | NADPH + H+ + Glyoxylate -> Glycolate + NADP+ | cytosol | 1.1.1.79 | BP2304 | -
GLYCLTt2rpp: glycolate transport via proton symport (reversible) | H+ [periplasm] + Glycolate [periplasm] <-> Glycolate [cytosol] + H+ [cytosol] | several | - | - | -
SUCDi: succinate dehydrogenase iron-sulfur subunit or succinate dehydrogenase flavoprotein subunit or succinate dehydrogenase hydrophobic membrane anchor protein or succinate dehydrogenase cytochrome B subunit | Succinate + Ubiquinone-8 -> Fumarate + Ubiquinol-8 | cytosol | - | BP2363 or BP2362 or BP2361 or BP2360 | -
ADSL1r: adenylosuccinate lyase | N6-(1,2-Dicarboxyethyl)-AMP <-> Fumarate + AMP | cytosol | 4.3.2.2 | BP2890 | -
FUM: fumarate hydratase | H2O + Fumarate <-> L-Malate | cytosol | 4.2.1.2 | BP0248 | -
MDH: malate dehydrogenase | L-Malate + NAD+ <-> Oxaloacetate + H+ + NADH | cytosol | 1.1.1.299, 1.1.1.37 | BP2365 | -
MCITS: methylcitrate synthase | Propanoyl-CoA + H2O + Oxaloacetate -> 2-Methylcitrate + H+ + CoA | cytosol | 2.3.3.5 | BP2368 | -
MCITD: 2-methylcitrate dehydratase | 2-Methylcitrate -> cis-2-Methylaconitate + H2O | cytosol | 4.2.1.79 | BP2371 | -
MICITD: bifunctional aconitate hydratase 2/2-methylisocitrate dehydratase | cis-2-Methylaconitate + H2O -> methylisocitrate | cytosol | - | BP2021 | -
MICITL: 2-methylisocitrate lyase | methylisocitrate -> Pyruvate + Succinate | cytosol | - | BP0718 or BP2085 | -
PYRt2rpp: not applicable | H+ [periplasm] + Pyruvate [periplasm] <-> H+ [cytosol] + Pyruvate [cytosol] | several | - | - | -
LDH_L: L-lactate dehydrogenase | L-Lactate + NAD+ <-> Pyruvate + H+ + NADH | cytosol | 1.1.1.27 | BP0379 | -
FLDR2: Pyruvate:flavodoxin oxidoreductase (pyruvate synthase) | flavodoxin (oxidized) + Pyruvate + H+ + CoA -> CO2 + flavodoxin (reduced) + Acetyl-CoA | cytosol | - | BP2982 or BP3835 | -
CS: type II citrate synthase | Acetyl-CoA + H2O + Oxaloacetate -> Citrate + H+ + CoA | cytosol | 2.3.3.1, 2.3.3.16, 2.3.3.3 | BP2358 | - Closed in the default model.
CITt2rpp: citrate transport via proton symport (reversible) | H+ [periplasm] + Citrate [periplasm] <-> H+ [cytosol] + Citrate [cytosol] | several | - | - | -
CITL: putative citrate lyase beta chain | Citrate -> Acetate + Oxaloacetate | cytosol | 4.1.3.6 | BP1348 | -
UAC3NGAMANACET_BP: UDP-2-N-acetyl-3-amino-glucosaminuronate N-acetyltransferase | Acetyl-CoA + UDP-2-N-acetyl-3-amino-glucosaminuronate -> UDP-2-N-acetyl-3-N-acetyl-glucosaminuronate + CoA | cytosol | - | BP0092 | -
UAC3NACGAMAE_BP: UDP-2-N-acetyl-3-N-acetyl-glucosaminuronate epimerase | UDP-2-N-acetyl-3-N-acetyl-glucosaminuronate <-> UDP-2-N-acetyl-3-N-acetyl-D-mannosaminuronate | cytosol | - | BP0090 | -
MANUNDFUCT_BP: MANUNDFUCT BP Bordetella pertussis specific | undecaprenyl-diphosphate-2-N-acetyl-4-aminomethyl-fucose + UDP-2-N-acetyl-3-N-acetyl-D-mannosaminuronate -> UDP + H+ + undecaprenyl-diphosphate-(2-N-acetyl-4-aminomethyl)-fucose-(2-N-acetyl-3-N-acetyl)-D-mannosaminuronate | cytosol | - | BP0089 | -
GLCNUNDFUCMANT_BP: GLCNUNDFUCMANT BP Bordetella pertussis specific | UDP-N-acetyl-D-glucosamine + undecaprenyl-diphosphate-(2-N-acetyl-4-aminomethyl)-fucose-(2-N-acetyl-3-N-acetyl)-D-mannosaminuronate -> UDP + H+ + undecaprenyl-diphosphate-(2-N-acetyl-4-aminomethyl)-fucose-(2-N-acetyl-3-N-acetyl)-D-mannosaminuronate-(N-acetyl)-glucosamine | cytosol | - | BP0087 | -
UNDPFUCMANGLCNt_BP: UNDPFUCMANGLCNt BP Bordetella pertussis specific | undecaprenyl-diphosphate-(2-N-acetyl-4-aminomethyl)-fucose-(2-N-acetyl-3-N-acetyl)-D-mannosaminuronate-(N-acetyl)-glucosamine [cytosol] <-> undecaprenyl-diphosphate-(2-N-acetyl-4-aminomethyl)-fucose-(2-N-acetyl-3-N-acetyl)-D-mannosaminuronate-(N-acetyl)-glucosamine [periplasm] | several | - | - | -
CORELPSFMGT_BP: CORELPSFMGT BP Bordetella pertussis specific | glucosamine-(glucurono-)heptosyl-(heptosyl-glucosamine-(galactosaminuronate-)gluco-)heptosyl-KDO-lipidA (B. pertussis specific) [periplasm] + undecaprenyl-diphosphate-(2-N-acetyl-4-aminomethyl)-fucose-(2-N-acetyl-3-N-acetyl)-D-mannosaminuronate-(N-acetyl)-glucosamine [periplasm] -> Undecaprenyl diphosphate [periplasm] + H+ [cytosol] + N-acetyl-glucosamine-2-N-acetyl-3-N-acteyl-mannosaminuronate-2-N-acetyl-4-N-methyl-fucose-glucosamine-(glucurono-)heptosyl-(heptosyl-glucosamine-(galactosaminuronate-)gluco-)heptosyl-KDO-lipidA (B. pertussis specific) [periplasm] | several | - | - | -
CORELPSFMGT_BPtex: CORELPSFMGT BPtex Bordetella pertussis specific | N-acetyl-glucosamine-2-N-acetyl-3-N-acteyl-mannosaminuronate-2-N-acetyl-4-N-methyl-fucose-glucosamine-(glucurono-)heptosyl-(heptosyl-glucosamine-(galactosaminuronate-)gluco-)heptosyl-KDO-lipidA (B. pertussis specific) [periplasm] -> N-acetyl-glucosamine-2-N-acetyl-3-N-acteyl-mannosaminuronate-2-N-acetyl-4-N-methyl-fucose-glucosamine-(glucurono-)heptosyl-(heptosyl-glucosamine-(galactosaminuronate-)gluco-)heptosyl-KDO-lipidA (B. pertussis specific) [extracellular space] | several | - | BP3329 and BP0697 and BP2420 and BP0698 and BP0325 | -
KAS15: 3-oxoacyl-(acyl carrier protein) synthase III | Malonyl-[acyl-carrier protein] + Acetyl-CoA + H+ -> Acetoacetyl-ACP + CO2 + CoA | cytosol | 2.3.1.180 | BP2443 | -
3OAR40: 3-ketoacyl-(acyl-carrier-protein) reductase | Acetoacetyl-ACP + NADPH + H+ <-> (3R)-3-Hydroxyacyl-[acyl-carrier protein] + NADP+ | cytosol | 1.1.1.100 | BP2441 | -
3HAD40: (3R)-hydroxymyristoyl-ACP dehydratase | (3R)-3-Hydroxyacyl-[acyl-carrier protein] -> H2O + But-2-enoyl-[acyl-carrier protein] | cytosol | 4.2.1.58 | BP1430 | -
EAR40y: enoyl-(acyl carrier protein) reductase | NADPH + H+ + But-2-enoyl-[acyl-carrier protein] -> Butyryl-ACP (n-C4:0ACP) + NADP+ | cytosol | 2.3.1.86 | BP3215 | -
EAR40x: enoyl-(acyl carrier protein) reductase | H+ + But-2-enoyl-[acyl-carrier protein] + NADH -> Butyryl-ACP (n-C4:0ACP) + NAD+ | cytosol | 2.3.1.- | BP3215 | -
HXCT: 3-oxoadipate CoA-transferase subunit A or putative coenzyme A transferase subunit | Acetyl-CoA + Hexanoate (n-C6:0) -> Hexanoyl-CoA (n-C6:0CoA) + Acetate | cytosol | 2.8.3.8 | BP2400 or BP0221 | -
FACOAE60: hexanoyl-CoA lyase | H2O + Hexanoyl-CoA (n-C6:0CoA) -> H+ + Hexanoate (n-C6:0) + CoA | cytosol | - | BP3304 or BP3198 or BP3277 | -
FA60t2rpp: hexanoate transport via proton symport (reversible) | Hexanoate (n-C6:0) [cytosol] + H+ [cytosol] <-> H+ [periplasm] + Hexanoate (n-C6:0) [periplasm] | several | - | - | -
HXAtex: Hexanoate transport via diffusion (extracellular to periplasm) | Hexanoate (n-C6:0) [extracellular space] <-> Hexanoate (n-C6:0) [periplasm] | several | - | - | -
FACOAL60t2pp: long-chain-fatty-acid--CoA ligase | H+ [periplasm] + Hexanoate (n-C6:0) [periplasm] + ATP [cytosol] + CoA [cytosol] -> Hexanoyl-CoA (n-C6:0CoA) [cytosol] + H+ [cytosol] + Diphosphate [cytosol] + AMP [cytosol] | several | - | BP2811 | -
ACOAD2f: acyl-CoA dehydrogenase (hexanoyl-CoA) | Hexanoyl-CoA (n-C6:0CoA) + FAD <-> FADH2 + trans-Hex-2-enoyl-CoA | cytosol | 1.3.99.3 | BP0310 or BP0625 | -
ECOAH2: bifunctional enoyl-CoA hydratase/3-hydroxyacyl-CoA dehydrogenase | (S)-3-Hydroxyhexanoyl-CoA <-> H2O + trans-Hex-2-enoyl-CoA | cytosol | 4.2.1.17, 4.2.1.74 | BP0669 | -
G1PACT: UDP-N-acetylglucosamine synthesis bifunctional protein | Acetyl-CoA + D-Glucosamine 1-phosphate -> H+ + CoA + N-Acetyl-D-glucosamine 1-phosphate | cytosol | 2.3.1.157, 2.3.1.4 | BP3730 | -
PACGAMMT: N-acetylglucosamine 1,6-phosphomutase | N-Acetyl-D-glucosamine 6-phosphate <-> N-Acetyl-D-glucosamine 1-phosphate | cytosol | - | BP3141 or BP1970 or BP1075 | -
UAGDP: UDP-N-acetylglucosamine synthesis bifunctional protein | UTP + H+ + N-Acetyl-D-glucosamine 1-phosphate -> Diphosphate + UDP-N-acetyl-D-glucosamine | cytosol | 2.7.7.23 | BP3730 | -
GLCNT2_BP1: GLCNT2 BP1 Bordetella pertussis specific | glucosamine-(glucurono-)heptosyl-((galactosaminuronate-)gluco-)heptosyl-KDO-lipidA (B. pertussis specific) + UDP-N-acetyl-D-glucosamine -> UDP + H+ + glucosamine-(glucurono-)heptosyl-(N-acetylglucosamine-(galactosaminuronate-)gluco-)heptosyl-KDO-lipidA (B. pertussis specific) | cytosol | - | BP2328 | -
NACGDEACT2_BP1: NACGDEACT2 BP1 Bordetella pertussis specific | H2O + glucosamine-(glucurono-)heptosyl-(N-acetylglucosamine-(galactosaminuronate-)gluco-)heptosyl-KDO-lipidA (B. pertussis specific) -> glucosamine-(glucurono-)heptosyl-(glucosamine-(galactosaminuronate-)gluco-)heptosyl-KDO-lipidA (B. pertussis specific) + Acetate + H+ | cytosol | - | - | -
HEPT3_BP1: Terminal heptosyltransferase (LPS core synthesis) working on lipid A Bordetella pertussis specific | ADP-L-glycero-D-manno-heptose + glucosamine-(glucurono-)heptosyl-(glucosamine-(galactosaminuronate-)gluco-)heptosyl-KDO-lipidA (B. pertussis specific) -> H+ + ADP + glucosamine-(glucurono-)heptosyl-(heptosyl-glucosamine-(galactosaminuronate-)gluco-)heptosyl-KDO-lipidA (B. pertussis specific) | cytosol | - | - | -
CORELPSabcpp: CORELPSabcpp Bordetella pertussis specific | glucosamine-(glucurono-)heptosyl-(heptosyl-glucosamine-(galactosaminuronate-)gluco-)heptosyl-KDO-lipidA (B. pertussis specific) [cytosol] + H2O [cytosol] + ATP [cytosol] -> ADP [cytosol] + Phosphate [cytosol] + glucosamine-(glucurono-)heptosyl-(heptosyl-glucosamine-(galactosaminuronate-)gluco-)heptosyl-KDO-lipidA (B. pertussis specific) [periplasm] + H+ [cytosol] | several | - | BP2321 | -
UAG2E: UDP-N-acetylglucosamine 2-epimerase | UDP-N-acetyl-D-glucosamine <-> UDP-N-acetyl-D-mannosamine | cytosol | 5.1.3.14 | BP0090 | -
UAGCVT: UDP-N-acetylglucosamine 1-carboxyvinyltransferase | Phosphoenolpyruvate + UDP-N-acetyl-D-glucosamine -> Phosphate + UDP-N-acetyl-3-O-(1-carboxyvinyl)-D-glucosamine | cytosol | 2.5.1.7 | BP3766 | -
UAPGR: UDP-N-acetylenolpyruvoylglucosamine reductase | NADPH + H+ + UDP-N-acetyl-3-O-(1-carboxyvinyl)-D-glucosamine -> NADP+ + UDP-N-acetylmuramate | cytosol | 1.3.1.98 | BP2510 | -